One subsystem of AGORA2 Staphylococcus epidermidis VCU028, a genome-scale metabolic model of Staphylococcus epidermidis VCU028, version 2.01: 31 reactions and 54 genes.

reaction | equation | compartment | EC | gene rule | PMID
alcohol dehydrogenase (ethanol) | Ethanol + NAD+ <=> Acetaldehyde + H+ + NADH | cytosol | 1.1.1.1, 1.1.1.71 | (WP_001832329.1 or SEVCU028_RS02250 or WP_001829310.1 or WP_002468895.1 or SEVCU028_RS08025) or (WP_001829310.1 or WP_002468895.1 or SEVCU028_RS08025 or SEVCU028_RS02250 or WP_001832329.1) | -
Aldehyde Dehydrogenase (Acetaldehyde, NAD) | Acetaldehyde + H2O + NAD+ => Acetate + 2 H+ + NADH | cytosol | 1.2.1.3, 1.2.1.5 | EQW00_RS02325 or EQW00_RS04705 or SEVCU028_RS03615 or aldA or SEVCU028_RS05535 or EQW00_RS04095 | -
Acetyl Coenzyme A Synthetase | Acetate + ATP + CoA => Acetyl-CoA + AMP + Diphosphate | cytosol | 6.2.1.1 | - | -
pyruvate dehydrogenase (dihydrolipoamide) reversible | S-Acetyldihydrolipoamide + CoA <=> Acetyl-CoA + dihydrolipoamide | cytosol | 2.3.1.12 | SEVCU028_RS02560 or SEVCU028_RS00345 | -
pyruvate dehydrogenase (dihydrolipoamide dehydrogenase) | dihydrolipoamide + NAD+ => H+ + lipoamide + NADH | cytosol | 1.8.1.4 | SEVCU028_RS10315 or SEVCU028_RS02565 or SEVCU028_RS00330 or SEVCU028_RS06440 | -
Thiamin diphosphate carboxylase | Acetaldehyde + Thiamine diphosphate <=> Hydroxy ethyl Thiamin diphosphate | cytosol | - | (SEVCU028_RS04730 or EQW00_RS01655) or (EQW00_RS01655 or SEVCU028_RS04730) | -
aldehyde dehydrogenase D glyceraldehyde NAD | D-Glyceraldehyde + H2O + NAD+ => D-glycerate + 2 H+ + NADH | cytosol | - | EQW00_RS04095 or SEVCU028_RS05535 or aldA or EQW00_RS04705 or SEVCU028_RS03615 or EQW00_RS02325 | -
Enolase | D-Glycerate 2-phosphate <=> H2O + Phosphoenolpyruvate | cytosol | 4.2.1.11 | 904317.3.625_3.peg | -
Pyruvate Kinase | ADP + H+ + Phosphoenolpyruvate => ATP + Pyruvate | cytosol | 2.7.1.40 | 904317.3.393_36.peg | -
L-Lactate Dehydrogenase | L-lactate + NAD+ <=> H+ + NADH + Pyruvate | cytosol | 1.1.1.27 | (SEVCU028_RS10900 or EQW00_RS01975) or (SEVCU028_RS10900 or EQW00_RS01975) | -
Pyruvate,phosphate dikinase. | ATP + phosphate + Pyruvate => AMP + H+ + Phosphoenolpyruvate + Diphosphate | cytosol | 2.7.9.1 | SEVCU028_RS10960 or WP_002468754.1 | -
fructose-1-phosphate kinase | ATP + D-Fructose 1-phosphate => ADP + D-Fructose 1,6-bisphosphate + H+ | cytosol | 2.7.1.56 | (SEVCU028_RS07685 or WP_002468897.1) and (SEVCU028_RS07890 or WP_002468852.1) | -
Fructose-Bisphosphate Aldolase | D-Fructose 1,6-bisphosphate <=> Dihydroxyacetone phosphate + Glyceraldehyde 3-phosphate | cytosol | 4.1.2.13 | 904317.3.1195_5.peg or 904317.3.91_4.peg | -
Triose-Phosphate Isomerase | Dihydroxyacetone phosphate <=> Glyceraldehyde 3-phosphate | cytosol | 5.3.1.1 | 904317.3.627_45.peg | -
Glyceraldehyde-3-Phosphate Dehydrogenase | Glyceraldehyde 3-phosphate + NAD+ + phosphate <=> 3-Phospho-D-glyceroyl phosphate + H+ + NADH | cytosol | 1.2.1.12, 1.2.1.59 | - | -
Acylphosphatase | 3-Phospho-D-glyceroyl phosphate + H2O => 3-Phospho-D-glycerate + H+ + phosphate | cytosol | 3.6.1.7 | SEVCU028_RS00525 | -
Phosphoglycerate Kinase | 3-Phospho-D-glycerate + ATP <=> 3-Phospho-D-glyceroyl phosphate + ADP | cytosol | 2.7.2.3 | 904317.3.628_30.peg | -
Diphosphoglyceromutase | 3-Phospho-D-glyceroyl phosphate <=> 2,3-bisphosphonato-D-glycerate(5-) + H+ | cytosol | 5.4.2.4 | SEVCU028_RS04310 | -
D-Glyceraldehyde-3-phosphate:NADP+ oxidoreductase(phosphorylating) | Glyceraldehyde 3-phosphate + NADP+ + phosphate <=> 3-Phospho-D-glyceroyl phosphate + H+ + NADPH | cytosol | 1.2.1.13, 1.2.1.59 | 904317.3.1591_12.peg or 904317.3.383_15.peg | -
Phosphoglycerate Mutase | D-Glycerate 2-phosphate <=> 3-Phospho-D-glycerate | cytosol | 5.4.2.1, 5.4.2.11, 5.4.2.12 | 904317.3.1396_33.peg or 904317.3.626_34.peg | -
Fructose-Bisphosphatase | D-Fructose 1,6-bisphosphate + H2O => D-Fructose 6-phosphate + phosphate | cytosol | 3.1.3.11 | 904317.3.1463_9.peg | -
beta-D-Glucose 6-phosphate ketol-isomerase | beta-D-glucose 6-phosphate <=> D-Fructose 6-phosphate | cytosol | 5.3.1.9 | WP_002439071.1 or SEVCU028_RS11215 | -
Phosphofructokinase | ATP + D-Fructose 6-phosphate => ADP + D-Fructose 1,6-bisphosphate + H+ | cytosol | 2.7.1.11 | 904317.3.394_22.peg or 904317.3.395_22.peg | -
Glucose-6-Phosphate Isomerase | D-Glucose 6-phosphate <=> D-Fructose 6-phosphate | cytosol | 5.3.1.9 | 904317.3.30_27.peg | -
aldose 1-epimerase (glucose), reversible | beta D-glucose <=> D-glucose | cytosol | 5.1.3.3 | SEVCU028_RS01560 | -
Hexokinase (D-Glucose:ATP) | ATP + D-glucose => ADP + D-Glucose 6-phosphate + H+ | cytosol | 2.7.1.1, 2.7.1.2 | SEVCU028_RS10165 or EQW00_RS06515 | -
alpha-D-Glucose 6-phosphate ketol-isomerase | D-Glucose 6-phosphate <=> beta-D-glucose 6-phosphate | cytosol | 5.3.1.9 | WP_002439071.1 or SEVCU028_RS11215 | -
Phosphoglucomutase | D-Glucose 1-phosphate <=> D-Glucose 6-phosphate | cytosol | 5.4.2.2, 5.4.2.5, 5.4.2.8 | WP_002469052.1 | -
ATPD-glucose 6-phosphotransferase | ATP + beta D-glucose => ADP + beta-D-glucose 6-phosphate + H+ | cytosol | 2.7.1.1 | EQW00_RS06515 or SEVCU028_RS10165 | -
3-Phospho-D-erythronate hydro-lyase | 3-Phospho-D-erythronate <=> H2O + Phosphoenol-4-deoxy-3-tetrulosonate | cytosol | - | menC or SEVCU028_RS09105 | -
Phosphofructokinase | ATP + D-Tagatose 6-phosphate => ADP + H+ + D-Tagatose 1,6-biphosphate | cytosol | 2.7.1.11 | ((WP_002468897.1 or SEVCU028_RS07685) and (SEVCU028_RS07890 or WP_002468852.1)) or (SEVCU028_RS03325 or SEVCU028_RS03330 or WP_002469116.1) | -

Subsystem: Glycolysis/gluconeogenesis